GCA_000742135.1 (dienerlab/2026_strain_course): menaquinol-12 biosynthesis
Organism: an organism or community that the file does not name
5 reactions and 2 genes.

reaction | equation | compartment | EC | gene rule | PMID
rxn04674_c0: rxn04674 | S-Adenosyl-L-methionine + Demethylphylloquinone => H+ + S-Adenosyl-homocysteine + Vitamin K1 | cytosol | 2.1.1.163 | KN046818_1_4811 | -
rxn08333_c0: 1,4-dihydroxy-2-naphthoate octaprenyltransferase | 1-4-Dihydroxy-2-naphthoate + Farnesylfarnesylgeraniol => PPi + CO2 + 2-Demethylmenaquinol 8 | cytosol | 2.5.1.74 | KN046818_1_4717 | -
rxn08130_c0: S-adenosylmethione:2-demthylmenaquinole methyltransferase (menaquinone 8) | S-Adenosyl-L-methionine + 2-Demethylmenaquinol 8 => H+ + S-Adenosyl-homocysteine + Menaquinol 8 | cytosol | 2.1.1.163 | KN046818_1_4811 | -
rxn13449_c0: 1-4-dihydroxy-2-naphthoate-hexaprenyltransferase | 1-4-Dihydroxy-2-naphthoate + all-trans-Hexaprenyl diphosphate => PPi + CO2 + 2-[(2E,6E,10E,14E,18E)-3,7,11,15,19,23-hexamethyltetracosa-2,6,10,14,18,22-hexaen-1-yl]naphthalene-1,4-diol | cytosol | 2.5.1.74 | KN046818_1_4717 | -
rxn25456_c0: RXN-9220 | S-Adenosyl-L-methionine + 2-[(2E,6E,10E,14E,18E)-3,7,11,15,19,23-hexamethyltetracosa-2,6,10,14,18,22-hexaen-1-yl]naphthalene-1,4-diol => H+ + S-Adenosyl-homocysteine + Menaquinol6 | cytosol | 2.1.1.163 | KN046818_1_4811 | -

Genes: KN046818_1_4811, KN046818_1_4717